MegaModel for ASV01281;seqs=8341;samples=151 from 1 members (ModelSEED/MicrobiomeNotebooks), a genome-scale metabolic model of Eubacterium ventriosum ATCC 27560: subsystems with one or two reactions
The model file names no subsystems; reactions are grouped by the subsystem or pathway that their identifiers have in BiGG, VMH, KEGG or MetaCyc, so a group may be only a fragment of its pathway.

1. 5aizc decarboxylase, EC 4.1.1.21
   5-amino-1-(5-phospho-D-ribosyl)imidazole-4-carboxylate + H+ → 5-amino-1-(5-phospho-D-ribosyl)imidazole + CO2  (cytosol)
   Genes: 411463.4.peg.612
Subsystem: Purine catabolism

1. Salicin 6 phosphate glucohydrolase, EC 3.2.1.86
   H2O + Salicin 6-phosphate → beta-D-glucose 6-phosphate + 2-(Hydroxymethyl)phenol  (cytosol)
   Genes: 411463.4.peg.844
2. pyruvatethiamin diphosphate acetaldehydetransferase, EC 2.2.1.6
   H+ + Pyruvate + Thiamine diphosphate → CO2 + Hydroxy ethyl Thiamin diphosphate  (cytosol)
   Genes: 411463.4.peg.404 and 411463.4.peg.941
Subsystem: Energy Production and Conversion

1. 2-Acetolactate pyruvate-lyase (carboxylating), EC 2.2.1.6
   (S)-2-Acetolactate + Thiamine diphosphate ⇌ Hydroxy ethyl Thiamin diphosphate + Pyruvate  (cytosol)
   Genes: 411463.4.404_6.peg or 411463.4.941_7.peg
2. Pyridoxine biosynthesis glutamine amidotransferase, EC 2.4.2.-
   D-ribulose 5-phosphate(2-) + Glyceraldehyde 3-phosphate + L-glutamine → Pyridoxal 5-phosphate + L-glutamate + 3 H2O + H+ + phosphate  (cytosol)
   Genes: 411463.4.peg.378 and 411463.4.peg.379
Subsystem: Amino Acid Metabolism

1. (S)-2-methylbutanoyl-CoA:oxygen 2,3-oxidoreductase, EC 1.3.8.1
   O2 + 2 2-methylbutanoyl-CoA(4-) → 2 2-methylcrotonoyl-CoA(4-) + 2 H2O  (cytosol)
   Genes: 411463.4.peg.2409
Subsystem: Lipids

1. Acetylornithine deacetylase, reversible, EC 3.5.1.14, 3.5.1.16
   N(2)-acetyl-L-ornithine + H2O ⇌ Ornithine + Acetate  (cytosol)
   Genes: 411463.4.656_8.peg
Subsystem: UREA CYCLE

1. acylphosphatase (2), EC 3.6.1.7
   Acetyl phosphate + H2O → Acetate + H+ + phosphate  (cytosol)
   Genes: 411463.4.peg.2296
Subsystem: Pyruvate Met

1. Arginase, EC 3.5.3.1
   L-arginine + H2O → Urea + Ornithine  (cytosol)
   Genes: 411463.4.peg.815
Subsystem: Urea cycle/amino group metabolism

1. ATP synthase (four protons for one ATP), EC 3.6.3.14
   ADP [cytosol] + 4 H+ [extracellular space] + phosphate [cytosol] → ATP [cytosol] + H2O [cytosol] + 3 H+ [cytosol]
   Genes: 411463.4.peg.869 and 411463.4.peg.870 and 411463.4.peg.871 and 411463.4.peg.872 and 411463.4.peg.873 and 411463.4.peg.874 and 411463.4.peg.875 and 411463.4.peg.876
Subsystem: Respiration

1. biotin-[acetyl-CoA-carboxylase] ligase, irreversible, EC 6.2.1.11, 6.3.4.9, 6.3.4.10, 6.3.4.11, 6.3.4.15
   Biotinyl-5-AMP + Diphosphate → Biotin + ATP + H+  (cytosol)
   Genes: 411463.4.peg.2266
2. biotin-carboxyl-carrier-protein:carbon-dioxide ligase (ADP-forming)
   Holocarboxylase (biotin covalent bound to Lys residue of apoC) + ATP + Bicarbonate → ADP + Carboxybiotin-carboxyl-carrier protein + H+ + phosphate  (cytosol)
   Genes: 411463.4.peg.2266 and 411463.4.peg.883 and 411463.4.peg.885
Subsystem: Biotin metabolism

1. cellobiose transport via PEPPyr PTS
   cellobiose [extracellular space] + Phosphoenolpyruvate [cytosol] → 6-Phospho-beta-D-glucosyl-(1,4)-D-glucose [cytosol] + Pyruvate [cytosol]
   Genes: 411463.4.peg.842 and 411463.4.peg.845 and 411463.4.peg.846
Subsystem: Transport, Inner Membrane

1. N-acetyl-L,L-diaminopimelate deacetylase, EC 3.5.1.47
   N6-Acetyl-LL-2,6-diaminoheptanedioate + H2O ⇌ LL-2,6-Diaminoheptanedioate + Acetate  (cytosol)
   Genes: 411463.4.1878_17.peg
Subsystem: Lysine biosynthesis

1. dihydroneopterin aldolase, EC 4.1.2.25
   Dihydroneopterin → 2-Amino-4-hydroxy-6-hydroxymethyl-7,8-dihydropteridine + glycolaldehyde  (cytosol)
   Genes: 411463.4.1352_7.peg
2. dihydropteroate synthase, EC 2.5.1.15
   4-Aminobenzoate + 2-Amino-4-hydroxy-6-hydroxymethyl-7,8-dihydropteridine → Dihydropteroate + H2O  (cytosol)
   Genes: 411463.4.peg.1353
Subsystem: Folate biosynthesis

1. fatty-acid--CoA ligase (tetradecanoate)
   tetradecanoate (n-C14:0) + ATP + CoA ⇌ AMP + Diphosphate + Tetradecanoyl-CoA (n-C14:0CoA)  (cytosol)
   Genes: 411463.4.peg.1730 or 411463.4.peg.1981
Subsystem: Fatty Acid Degradation

1. Fatty-Acid- Coenzyme A Ligase (Hexadecenoate)
   Hexadecenoate (n-C16:1) + ATP + CoA ⇌ Hexadecenoyl-CoA (n-C16:1CoA) + AMP + Diphosphate  (cytosol)
   Genes: 411463.4.peg.1730 or 411463.4.peg.1981
Subsystem: Fatty acid activation

1. D-Fructose 1-Phosphate D-Glyceraldehyde-3-Phosphate-Lyase, EC 4.1.2.13
   D-Fructose 1-phosphate ⇌ D-Glyceraldehyde + Dihydroxyacetone phosphate  (cytosol)
   Genes: 411463.4.peg.2073
Subsystem: Fructose and mannose metabolism

1. Farnesyltranstransferase, EC 2.5.1.29
   Farnesyl diphosphate + Isopentenyl diphosphate → 2-trans,6-trans,10-trans-geranylgeranyl diphosphate(3-) + Diphosphate  (cytosol)
   Genes: 411463.4.peg.58 or 411463.4.peg.794
Subsystem: Cholesterol metabolism

1. glycerol-3-phosphate cytidylyltransferase, EC 2.7.7.39
   CTP + Glycerol 3-phosphate + H+ → CDPglycerol + Diphosphate  (cytosol)
   Genes: 411463.4.peg.1222
2. trans-hexaprenyltranstransferase, EC 2.5.1.30
   all-trans-Hexaprenyl diphosphate + Isopentenyl diphosphate → all-trans-Heptaprenyl diphosphate + Diphosphate  (cytosol)
   Genes: 411463.4.peg.58 or 411463.4.peg.794
Subsystem: Teichoic acid biosynthesis

1. B-galactosidase (Lactulose)
   Lactulose + H2O → D-Fructose + D-Galactose  (cytosol)
   Genes: 411463.4.2143_12.peg or 411463.4.713_12.peg
Subsystem: Heparan sulfate degradation

1. Galactokinase, EC 2.7.1.6
   ATP + D-Galactose → D-galactopyranose 1-phosphate + ADP + H+  (cytosol)
   Genes: 411463.4.peg.591
2. Galactose-1-Phosphate Uridylyltransferase, EC 2.7.7.10, 2.7.7.64
   D-galactopyranose 1-phosphate + H+ + UTP ⇌ UDP-D-galactose(2-) + Diphosphate  (cytosol)
   Genes: 411463.4.peg.590
Subsystem: Galactose metabolism

1. Galactomannan degradation, assumed extracellular
   Carob galactomannan + 999 H2O → 220 D-Galactose + 780 D-Mannose  (extracellular space)
2. Pectin degradation, extracellular, EC 3.2.1.15
   390 H2O + H+ + pectins → 390 D-Galacturonate + 195 methanol  (extracellular space)
Subsystem: Plant polysaccharide degradation

1. phosphoribosylglycinamide synthetase, EC 6.3.4.13
   ATP + Glycine + 5-Phospho-beta-D-ribosylamine → ADP + N1-(5-Phospho-D-ribosyl)glycinamide + H+ + phosphate  (cytosol)
   Genes: 411463.4.615.peg
2. phosphoribosylglycinamide formyltransferase, irreversible, EC 2.1.2.2
   N1-(5-Phospho-D-ribosyl)glycinamide + 10-Formyltetrahydrofolate → N2-Formyl-N1-(5-phospho-D-ribosyl)glycinamide + H+ + 5,6,7,8-Tetrahydrofolate  (cytosol)
   Genes: 411463.4.614_3.peg
Subsystem: Purine synthesis

1. Glycine Hydroxymethyltransferase, Reversible, EC 2.1.2.1
   L-serine + 5,6,7,8-Tetrahydrofolate ⇌ 5,10-Methylenetetrahydrofolate + Glycine + H2O  (cytosol)
   Genes: 411463.4.397.peg
2. Phosphoserine Transaminase, EC 2.6.1.52
   3-phosphonatooxypyruvate(3-) + L-glutamate → O-Phospho-L-serine + 2-Oxoglutarate  (cytosol)
   Genes: 411463.4.405_2.peg
Subsystem: Glycine and Serine Metabolism

1. Glycogen synthase ADPGlc, EC 2.4.1.21
   ADP alpha-D-glucoside(2-) + glycogen(n-1) ⇌ ADP + Glycogen  (cytosol)
   Genes: 411463.4.peg.1913
Subsystem: Glycogen and sucrose metabolism

1. glutamine synthetase (uaagmda), EC 6.3.1.2
   Undecaprenyl-diphospho-N-acetylmuramoyl-(N-acetylglucosamine)-L-ala-D-glu-meso-2,6-diaminopimeloyl-D-ala-D-ala + ATP + Ammonium → Undecaprenyl-diphospho-N-acetylmuramoyl-(N-acetylglucosamine)-L-alanyl-D-glutaminyl-meso-2,6-diaminopimeloyl-D-alanyl-D-alanine + ADP + H+ + phosphate  (cytosol)
   Genes: 411463.4.peg.559
Subsystem: Peptidoglycan biosynthesis

1. Hydrolysis of Glycylphenylalanine, EC 3.4.11.2
   Glycylphenylalanine + H2O ⇌ L-phenylalanine + Glycine  (cytosol)
   Genes: 411463.4.peg.1579 or 411463.4.peg.211
Subsystem: Alternate Carbon and Nitrogen source, Dipeptide Metabolism

1. 3-hydroxyacyl-CoA dehydrogenase (2-Methylacetoacetyl-CoA), EC 1.1.1.35
   (2S,3S)-3-hydroxy-2-methylbutanoyl-CoA(4-) + NAD+ ⇌ 2-methylacetoacetyl-CoA(4-) + H+ + NADH  (cytosol)
   Genes: 411463.4.peg.2408
2. 2-Methylacetyl-CoA thiolase, EC 2.3.1.16
   2-methylacetoacetyl-CoA(4-) + CoA → Propanoyl-CoA + Acetyl-CoA  (cytosol)
   Genes: 411463.4.peg.2406
Subsystem: Valine, leucine and isoleucine degradation

1. 3 hydroxyisobutyrate dehydrogenase, EC 1.1.1.31
   3-hydroxy-2-methylpropanoate + NAD+ → 2-methyl-3-oxopropanoate + H+ + NADH  (cytosol)
   Genes: 411463.4.peg.2408
2. Histidinol-phosphate aminotransferase (EC 2.6.1.9)
   2-Oxoglutarate + L-Histidinol phosphate ⇌ 3-(Imidazol-4-yl)-2-oxopropyl phosphate + L-glutamate  (cytosol)
   Genes: 411463.4.1367_9.peg or 411463.4.917_9.peg
Subsystem: Amino acids and related molecules

1. L-arogenate:2-oxoglutarate aminotransferase, EC 2.6.1.57
   L-Arogenate + Oxaloacetate ⇌ L-aspartate + Prephenate  (cytosol)
   Genes: 411463.4.1367_20.peg or 411463.4.2113_21.peg or 411463.4.2435_16_21.peg or 411463.4.2435_16_21.peg or 411463.4.917_17_20.peg or 411463.4.917_17_20.peg
Subsystem: Phenylalanine metabolism

1. L-lysine transport via ABC system, EC 3.6.3.21
   ATP [cytosol] + H2O [cytosol] + L-lysine [extracellular space] → ADP [cytosol] + H+ [cytosol] + L-lysine [cytosol] + phosphate [cytosol]
   Genes: 411463.4.527_26.peg
2. L-tryptophan transport in via ABC transporter
   ATP [cytosol] + H2O [cytosol] + L-tryptophan [extracellular space] → ADP [cytosol] + H+ [cytosol] + phosphate [cytosol] + L-tryptophan [cytosol]
   Genes: 411463.4.2337_14.peg or 411463.4.2338_15.peg or 411463.4.2339_16.peg
Subsystem: ATP-driven transport

1. Malic Enzyme (NADP), EC 1.1.1.40
   L-malate + NADP+ → CO2 + NADPH + Pyruvate  (cytosol)
   Genes: 411463.4.peg.1379
2. Inorganic Diphosphatase, EC 3.6.1.1
   H2O + Diphosphate → H+ + 2 phosphate  (cytosol)
   Genes: 411463.4.peg.94
Subsystem: Anaplerotic Reactions

1. Methylglyoxal Synthase, EC 4.2.3.3
   Dihydroxyacetone phosphate → methylglyoxal + phosphate  (cytosol)
   Genes: 411463.4.peg.1795
Subsystem: Methylglyoxal Metabolism

1. NAD kinase (dTTP), EC 2.7.1.23
   dTTP + NAD+ → dTDP + H+ + NADP+  (cytosol)
   Genes: 411463.4.peg.1919
Subsystem: Nucleotides and nucleic acids

1. NAPRTase, EC 2.4.2.11
   H+ + Nicotinate + 5-Phospho-alpha-D-ribose 1-diphosphate → Nicotinate D-ribonucleotide + Diphosphate  (cytosol)
Subsystem: Nicotinate and nicotinamide metabolism

1. Orotidine-5-phosphate pyrophosphate phosphoribosyltransferase, EC 2.4.2.10
   Orotate + 5-Phospho-alpha-D-ribose 1-diphosphate → Orotidine 5-phosphate + Diphosphate  (cytosol)
   Genes: 411463.4.607_13.peg
Subsystem: Pyrimidine synthesis

1. pyruvate dehydrogenase (dihydrolipoamide) reversible, EC 2.3.1.12
   S-Acetyldihydrolipoamide + CoA ⇌ dihydrolipoamide + Acetyl-CoA  (cytosol)
Subsystem: Gluconeogenesis

1. Pyruvate,phosphate dikinase., EC 2.7.9.1
   ATP + phosphate + Pyruvate → AMP + H+ + Phosphoenolpyruvate + Diphosphate  (cytosol)
   Genes: 411463.4.peg.2276
Subsystem: Central Metabolism

1. Phosphopantothenate-Cysteine Ligase, EC 6.3.2.-, 6.3.2.5
   D-4-Phosphopantothenate + ATP + L-cysteine → N-((R)-4-Phosphopantothenoyl)-L-cysteine + AMP + H+ + Diphosphate  (cytosol)
   Genes: 411463.4.peg.587
Subsystem: CoA Biosynthesis

1. L-ribulose-5-phosphate 3-epimerase
   L-Ribulose 5-phosphate ⇌ L-Xylulose 5-phosphate  (cytosol)
   Genes: 411463.4.964_38.peg
2. Rhamnulokinase, EC 2.7.1.5
   L-xylulose + ATP ⇌ L-Xylulose 1-phosphate + ADP + H+  (cytosol)
   Genes: 411463.4.peg.2200
Subsystem: Pentose and glucuronate interconversions

1. hydrogen peroxide reductase (thioredoxin), EC 1.11.1.7
   Hydrogen peroxide + Reduced thioredoxin → 2 H2O + Oxidized thioredoxin  (cytosol)
   Genes: 411463.4.peg.1014
Subsystem: Cofactor and Prosthetic Group Metabolism

1. Thiamin Pyrophosphokinase (Ec 2.7.6.2)
   ATP + Thiamin → AMP + H+ + Thiamine diphosphate  (cytosol)
   Genes: 411463.4.peg.2396
2. thiaminase, EC 3.5.99.2
   H2O + Thiamin → 4-Amino-5-hydroxymethyl-2-methylpyrimidine + 4-Methyl-5-(2-hydroxyethyl)-thiazole + H+  (cytosol)
   Genes: 411463.4.peg.1112
Subsystem: Thiamine metabolism

1. Thioredoxin reductase (EC 1.8.1.9)
   H+ + NADPH + Oxidized thioredoxin ⇌ NADP+ + Reduced thioredoxin  (cytosol)
   Genes: 411463.4.peg.1015
Subsystem: Sulfur metabolism

1. tryptophan transaminase, EC 2.6.1.27
   2-Oxoglutarate + L-tryptophan ⇌ Indolepyruvate + L-glutamate  (cytosol)
   Genes: 411463.4.peg.917 or 411463.4.peg.1367
Subsystem: Tryptophan metabolism

1. UDP-N-Acetylglucosamine 4-Epimerase, EC 5.1.3.7
   UDP-N-acetyl-alpha-D-glucosamine(2-) ⇌ UDP-N-acetyl-D-galactosamine(2-)  (cytosol)
   Genes: 411463.4.peg.1775
Subsystem: Aminosugars metabolism

1. UDP-N-acetylglucosamine 1-carboxyvinyltransferase (EC 2.5.1.7)
   Phosphoenolpyruvate + UDP-N-acetyl-alpha-D-glucosamine(2-) ⇌ UDP-N-acetyl-3-O-(1-carboxyvinyl)-D-glucosamine + phosphate  (cytosol)
   Genes: 411463.4.peg.168
Subsystem: Aminosugar metabolism

1. uridine kinase (ITP:Uridine), EC 2.7.1.48
   ITP(3-) + Uridine → H+ + IDP(3-) + UMP  (cytosol)
   Genes: 411463.4.peg.376
Subsystem: Pyrimidine metabolism

1. Isocitrate:NADP+ Oxidoreductase (Decarboxylating) Ec:1.1.1.42
   Isocitrate + NADP+ ⇌ oxalatosuccinate(3-) + H+ + NADPH  (cytosol)
   Genes: 411463.4.peg.1958
2. Oxalosuccinate:NADP+ Oxidoreductase (Decarboxylating) Ec:1.1.1.42
   oxalatosuccinate(3-) + H+ → 2-Oxoglutarate + CO2  (cytosol)
   Genes: 411463.4.peg.1958
Subsystem: Citrate cycle (TCA cycle)